EMBL GEMs Roseburia hominis A2 183: Transport, Outer Membrane
Organism: Roseburia hominis A2 183
8 reactions and 2 genes.
The model file names no subsystems; reactions are grouped by the subsystem or pathway that their identifiers have in BiGG, VMH, KEGG or MetaCyc, so a group may be only a fragment of its pathway.

1. 3-methylbutanoic acid transport via diffusion (extracellular to periplasm) (3MBtex)
   3-Methylbutanoic acid [extracellular space] <=> 3-Methylbutanoic acid [periplasm]
   Genes: WP_014079553.1

2. 3OXOADPt LPAREN ex RPAREN (3OXOADPt_ex)
   3-Oxoadipate [extracellular space] <=> 3-Oxoadipate [periplasm]

3. Guanine transport via diffusion (extracellular to periplasm) (GUAtex)
   Guanine [extracellular space] <=> Guanine [periplasm]
   Genes: WP_014079553.1

4. 4-hydroxyphenylacetate transport via diffusion (extracellular to periplasm) (HPAtex)
   4-Hydroxyphenylacetate [extracellular space] <=> 4-Hydroxyphenylacetate [periplasm]
   Genes: WP_014078244.1

5. Nitrogen exchange, diffusion (extra-organism to periplasm) (N2tex)
   Nitrogen [extracellular space] <=> Nitrogen [periplasm]
   Genes: WP_014079553.1

6. Oxalate:Formate antiporter (extracellular to periplasm) (OXFOtex)
   Oxalate [extracellular space] <=> Oxalate [periplasm]
   Genes: WP_014079553.1

7. Protoheme transport irreversible out via diffusion (periplasm to extracellular) (PHEMEtiex)
   Protoheme [periplasm] => Protoheme [extracellular space]

8. Toluene  outer membrane porin transport (TOLtex)
   Toluene [extracellular space] <=> Toluene [periplasm]
   Genes: WP_014079553.1